Alternate Carbon and Nitrogen source, Ectoine Metabolism in an organism or community that the file does not name
Subsystem of 1174 (emmaatlls/git_repository_emma), a genome-scale metabolic model of an organism or community that the file does not name. It holds 4 reactions and 3 genes.
The model file names no subsystems; reactions are grouped by the subsystem or pathway that their identifiers have in BiGG, VMH, KEGG or MetaCyc, so a group may be only a fragment of its pathway.

1. Ectoine hydrolase
   L Ectoine + H2O → N alpha AcetylL 2 4 diaminobutyrate  (cytosol)

2. N acetyl diamonbutyric acid acylase
   N alpha AcetylL 2 4 diaminobutyrate + H2O → L-2,4-Diaminobutanoate + Acetate + H+  (cytosol)
   Genes: CMLODL_03605

3. DABA aminotransferase
   L-2,4-Diaminobutanoate + 2-Oxoglutarate + H+ ⇌ L-Aspartate 4-semialdehyde + L-Glutamate  (cytosol)
   Genes: CMLODL_01179

4. L aspartate semialdehyde dehydrogenase  NADP
   L-Aspartate 4-semialdehyde + H2O + NADP+ → L-Aspartate + 2 H+ + NADPH  (cytosol)
   Genes: CMLODL_05454

Genes: CMLODL_03605, CMLODL_05454, CMLODL_01179